# Cardiolipin Biosynthesis CL(i-12:0/i-18:0/i-15:0/i-16:0) (SMP0053173, PW054081)

Organism: Homo sapiens
Category: Disease

## Summary
Cardiolipin (CL) is an important component of the inner mitochondrial membrane where it constitutes about 20% of the total lipid composition. It is essential for the optimal function of numerous enzymes that are involved in mitochondrial energy metabolism. (Wikipedia) Cardiolipin biosynthesis occurs mainly in the mitochondria, but there also exists an alternative synthesis route for CDP-diacylglycerol that takes place in the endoplasmic reticulum. This second route may supplement this pathway. All membrane-localized enzymes are coloured dark green in the image. First, dihydroxyacetone phosphate (or glycerone phosphate) from glycolysis is used by the cytosolic enzyme glycerol-3-phosphate dehydrogenase [NAD(+)] to synthesize sn-glycerol 3-phosphate. Second, the mitochondrial outer membrane enzyme glycerol-3-phosphate acyltransferase esterifies an acyl-group to the sn-1 position of sn-glycerol 3-phosphate to form 1-acyl-sn-glycerol 3-phosphate (lysophosphatidic acid or LPA). Third, the enzyme 1-acyl-sn-glycerol-3-phosphate acyltransferase converts LPA into phosphatidic acid (PA or 1,2-diacyl-sn-glycerol 3-phosphate) by esterifying an acyl-group to the sn-2 position of the glycerol backbone. PA is then transferred to the inner mitochondrial membrane to continue cardiolipin synthesis. Fourth, magnesium-dependent phosphatidate cytidylyltransferase catalyzes the conversion of PA into CDP-diacylglycerol. Fifth, CDP-diacylglycerol--glycerol-3-phosphate 3-phosphatidyltransferase synthesizes phosphatidylglycerophosphate (PGP). Sixth, phosphatidylglycerophosphatase and protein-tyrosine phosphatase dephosphorylates PGP to form phosphatidylglycerol (PG). Last, cardiolipin synthase catalyzes the synthesis of cardiolipin by transferring a phosphatidyl group from a second CDP-diacylglycerol to PG. It requires a divalent metal cation cofactor. Newly synthesized cardiolipins undergo remodeling, a process carried out by the enzyme tafazzin. A mutated tafazzin gene disrupts this post-synthetic remodeling and causes Barth syndrome (BTHS), an X-linked human disease (PMID: 16973164). BTHS patients seem to lack acyl specificity and consequently, many potential cardiolipin species can exist (PMID: 16226238).

## Reactions and transport
1. NADH + Dihydroxyacetone phosphate + Hydrogen Ion => NAD + Glycerol 3-phosphate; enzyme: Glycerol-3-phosphate dehydrogenase [NAD(+)], cytoplasmic (GPD1)
2. Isododecanoyl-CoA + Glycerol 3-phosphate => Coenzyme A + LPA(i-12:0/0:0); enzyme: Glycerol-3-phosphate acyltransferase 1, mitochondrial (GPAM)
3. LPA(i-12:0/0:0) + Isooctadecanoyl-CoA => Coenzyme A + PA(i-12:0/i-18:0); enzyme: 1-acyl-sn-glycerol-3-phosphate acyltransferase epsilon (AGPAT5)
4. Cytidine triphosphate + PA(i-12:0/i-18:0) => CDP-DG(i-12:0/i-18:0) + Pyrophosphate; enzyme: Phosphatidate cytidylyltransferase 2 (CDS2); EC 2.7.7.41
5. CDP-DG(i-12:0/i-18:0) + Glycerol 3-phosphate => Cytidine monophosphate + PGP(i-12:0/i-18:0); enzyme: CDP-diacylglycerol--glycerol-3-phosphate 3-phosphatidyltransferase, mitochondrial (PGS1); EC 2.7.8.5
6. Water + PGP(i-12:0/i-18:0) => PG(i-12:0/i-18:0) + Phosphate; enzyme: Phosphatidylglycerophosphatase and protein-tyrosine phosphatase 1 (PTPMT1)
7. PG(i-12:0/i-18:0) + CDP-DG(i-15:0/i-16:0) => Cytidine monophosphate + CL(i-12:0/i-18:0/i-15:0/i-16:0); enzyme: Cardiolipin synthase (CRLS1)

## Linked pathways
Glycolysis via Dihydroxyacetone phosphate

## Proteins
Phosphatidate cytidylyltransferase 2 (CDS2, O95674); Cardiolipin synthase (CRLS1, Q9UJA2); CDP-diacylglycerol--glycerol-3-phosphate 3-phosphatidyltransferase, mitochondrial (PGS1, Q32NB8); Glycerol-3-phosphate acyltransferase 1, mitochondrial (GPAM, Q9HCL2); Glycerol-3-phosphate dehydrogenase [NAD(+)], cytoplasmic (GPD1, P21695); Phosphatidylglycerophosphatase and protein-tyrosine phosphatase 1 (PTPMT1, Q8WUK0); 1-acyl-sn-glycerol-3-phosphate acyltransferase epsilon (AGPAT5, Q9NUQ2)

## Metabolites
CDP-DG(i-12:0/i-18:0); CDP-DG(i-15:0/i-16:0); CL(i-12:0/i-18:0/i-15:0/i-16:0); Coenzyme A; Cytidine monophosphate; Cytidine triphosphate; Dihydroxyacetone phosphate; Glycerol 3-phosphate; Hydrogen Ion; Isododecanoyl-CoA; Isooctadecanoyl-CoA; LPA(i-12:0/0:0); NAD; NADH; PA(i-12:0/i-18:0); PG(i-12:0/i-18:0); PGP(i-12:0/i-18:0); Phosphate; Pyrophosphate; Water

## References
PMID 16678169, PMID 21173190, PMID 22409430, PMID 18238778, PMID 16460752, PMID 24549054, PMID 7772607, PMID 14702039, PMID 17974005